Pathway: Cysteine and methionine metabolism - Bifidobacterium breve UCC2003
KEGG pathway bbru00270
Organism: Bifidobacterium breve UCC2003 (Prokaryotes > Bacteria > Actinomycetota > Bifidobacterium)
The steps and any description are KEGG's general ones. This genome's genes are matched to them by orthology.
Class: Metabolism > Amino acid metabolism

Methionine biosynthesis, aspartate => homoserine => methionine (module M00017, complete in this genome):
(1) L-Aspartate => 4-Phospho-L-aspartate. ATP + L-Aspartate <=> ADP + 4-Phospho-L-aspartate (R00480, EC 2.7.2.4). Catalysed by aspartate kinase: askA (Bbr_0147).
(2) 4-Phospho-L-aspartate => L-Aspartate 4-semialdehyde. L-Aspartate 4-semialdehyde + Orthophosphate + NADP+ <=> 4-Phospho-L-aspartate + NADPH + H+ (R02291, EC 1.2.1.11). Catalysed by aspartate-semialdehyde dehydrogenase: asd (Bbr_0149).
(3) L-Aspartate 4-semialdehyde <=> L-Homoserine. L-Homoserine + NAD+ <=> L-Aspartate 4-semialdehyde + NADH + H+ (R01773, EC 1.1.1.3). Catalysed by homoserine dehydrogenase: thrA (Bbr_1751). Alternatively: L-Homoserine + NADP+ <=> L-Aspartate 4-semialdehyde + NADPH + H+ (R01775, EC 1.1.1.3). Catalysed by homoserine dehydrogenase: thrA.
(4) L-Homoserine <=> O-Succinyl-L-homoserine. Succinyl-CoA + L-Homoserine <=> CoA + O-Succinyl-L-homoserine (R01777, EC 2.3.1.46). Catalysed by homoserine O-succinyltransferase/O-acetyltransferase: metA (Bbr_0322).
(5) O-Succinyl-L-homoserine => L-Cystathionine. O-Succinyl-L-homoserine + L-Cysteine <=> L-Cystathionine + Succinate (R03260, EC 2.5.1.48). Catalysed by cystathionine gamma-synthase: metB (Bbr_0539).
(6) From the product of step 3: L-Homoserine => O-Phospho-L-homoserine. ATP + L-Homoserine <=> ADP + O-Phospho-L-homoserine (R01771, EC 2.7.1.39). Catalysed by homoserine kinase: thrB (Bbr_1750).
(7) O-Phospho-L-homoserine => L-Cystathionine. Reaction R13363. No gene is listed for this step.
(8) L-Cystathionine => L-Homocysteine. L-Cystathionine + H2O <=> L-Homocysteine + Ammonia + Pyruvate (R01286, EC 4.4.1.13). Catalysed by cysteine-S-conjugate beta-lyase: metC1 (Bbr_0641); cysteine-S-conjugate beta-lyase: metC2 (Bbr_0797).
(9) L-Homocysteine => L-Methionine. 5-Methyltetrahydropteroyltri-L-glutamate + L-Homocysteine <=> Tetrahydropteroyltri-L-glutamate + L-Methionine (R04405, EC 2.1.1.14). Catalysed by 5-methyltetrahydropteroyltriglutamate--homocysteine methyltransferase: metE (Bbr_0969).

Methionine degradation (module M00035, partly present):
(1) L-Methionine => S-Adenosyl-L-methionine. Orthophosphate + Diphosphate + S-Adenosyl-L-methionine <=> ATP + L-Methionine + H2O (R00177, EC 2.5.1.6). Catalysed by S-adenosylmethionine synthetase: metK (Bbr_1399).
(2) S-Adenosyl-L-methionine => S-Adenosyl-L-homocysteine. S-Adenosyl-L-methionine + DNA cytosine <=> S-Adenosyl-L-homocysteine + 5-Methylcytosine in DNA (R04858, EC 2.1.1.37). Catalysed by DNA (cytosine-5)-methyltransferase 1: Bbr_0216, Bbr_1121.
(3) S-Adenosyl-L-homocysteine => L-Homocysteine. Reaction R00192. No gene is listed for this step.
(4) L-Serine + L-Homocysteine => L-Cystathionine. L-Serine + L-Homocysteine <=> L-Cystathionine + H2O (R01290, EC 4.2.1.22). Catalysed by cystathionine beta-synthase: cysK (Bbr_0538).

Cysteine biosynthesis, methionine => cysteine (module M00609, partly present):
(1) L-Methionine => S-Adenosyl-L-methionine. Reaction R00177 (metK), as in step 1 of module M00035.
(2) S-Adenosyl-L-methionine => S-Adenosyl-L-homocysteine. Reaction R10404. No gene is listed for this step.
(3) S-Adenosyl-L-homocysteine => S-Ribosyl-L-homocysteine. S-Adenosyl-L-homocysteine + H2O <=> S-Ribosyl-L-homocysteine + Adenine (R00194, EC 3.2.2.9). Catalysed by adenosylhomocysteine nucleosidase: pfs (Bbr_1686).
(4) S-Ribosyl-L-homocysteine => L-Homocysteine. S-Ribosyl-L-homocysteine <=> (S)-4,5-Dihydroxypentane-2,3-dione + L-Homocysteine (R01291, EC 4.4.1.21). Catalysed by S-ribosylhomocysteine lyase: luxS (Bbr_0541).
(5) L-Homocysteine => L-Cystathionine. Reaction R10305. No gene is listed for this step.
(6) L-Cystathionine <=> L-Cysteine. Reaction R01001. No gene is listed for this step.

Further reactions:
5'-Methylthioadenosine => 5-Methylthio-D-ribose. 5'-Methylthioadenosine + H2O <=> Adenine + 5-Methylthio-D-ribose (R01401, EC 3.2.2.9). Catalysed by adenosylhomocysteine nucleosidase: pfs.
5'-Methylthioadenosine => S-Methyl-5-thio-D-ribose 1-phosphate. 5'-Methylthioadenosine + Orthophosphate <=> Adenine + S-Methyl-5-thio-D-ribose 1-phosphate (R01402, EC 2.4.2.28). Catalysed by purine-nucleoside/S-methyl-5'-thioadenosine phosphorylase / adenosine deaminase: Bbr_1704.
Methanethiol => L-Methionine. O-Acetyl-L-homoserine + Methanethiol <=> L-Methionine + Acetate (R00651, EC 2.5.1.49). Catalysed by O-acetylhomoserine (thiol)-lyase: metY (Bbr_0807).
L-Homoserine => O-Acetyl-L-homoserine. Acetyl-CoA + L-Homoserine <=> CoA + O-Acetyl-L-homoserine (R01776, EC 2.3.1.31). Catalysed by homoserine O-succinyltransferase/O-acetyltransferase: metA.
O-Acetyl-L-homoserine => L-Homocysteine. O-Acetyl-L-homoserine + Hydrogen sulfide <=> L-Homocysteine + Acetate (R01287, EC 2.5.1.49). Catalysed by O-acetylhomoserine (thiol)-lyase: metY.
O-Acetyl-L-homoserine => L-Homocysteine. O-Acetyl-L-homoserine + Thiosulfate + Thioredoxin + H+ <=> L-Homocysteine + Sulfite + Thioredoxin disulfide + Acetate (R02026). Catalysed by cystathionine gamma-synthase: metB; O-acetylhomoserine (thiol)-lyase: metY.
O-Acetyl-L-homoserine => L-Cystathionine. O-Acetyl-L-homoserine + L-Cysteine <=> L-Cystathionine + Acetate (R03217, EC 2.5.1.48). Catalysed by cystathionine gamma-synthase: metB.
O-Succinyl-L-homoserine => 2-Oxobutanoate. O-Succinyl-L-homoserine + H2O <=> 2-Oxobutanoate + Succinate + Ammonia (R00999, EC 2.5.1.48). Catalysed by cystathionine gamma-synthase: metB.
2-Oxobutanoate <=> (S)-2-Aminobutanoate. (S)-2-Aminobutanoate + 2-Oxoglutarate <=> 2-Oxobutanoate + L-Glutamate (R10991, EC 2.6.1.42). Catalysed by branched-chain amino acid aminotransferase: ilvE (Bbr_0927).
(S)-2-Aminobutanoate => gamma-L-Glutamyl-L-2-aminobutyrate. ATP + L-Glutamate + (S)-2-Aminobutanoate <=> ADP + Orthophosphate + gamma-L-Glutamyl-L-2-aminobutyrate (R10993, EC 6.3.2.2). Catalysed by glutamate---cysteine ligase: gshA (Bbr_1444).
O-Succinyl-L-homoserine => L-Homocysteine. O-Succinyl-L-homoserine + Hydrogen sulfide <=> L-Homocysteine + Succinate (R01288, EC 2.5.1.48). Catalysed by cystathionine gamma-synthase: metB.
L-Cysteine <=> Pyruvate. L-Cysteine + H2O <=> Hydrogen sulfide + Pyruvate + Ammonia (R00782, EC 4.4.1.13). Catalysed by cysteine-S-conjugate beta-lyase: metC1; cysteine-S-conjugate beta-lyase: metC2.
3-Sulfino-L-alanine => 3-Sulfinylpyruvate. 3-Sulfino-L-alanine + 2-Oxoglutarate <=> 3-Sulfinylpyruvate + L-Glutamate (R02619, EC 2.6.1.1). Catalysed by aspartate aminotransferase: aspC (Bbr_1731); aspartate aminotransferase: Bbr_0988.
Mercaptopyruvate => 3-Mercaptolactate. 3-Mercaptolactate + NAD+ <=> Mercaptopyruvate + NADH + H+ (R03104, EC 1.1.1.27). Catalysed by L-lactate dehydrogenase: ldh1 (Bbr_0997), ldh2 (Bbr_1273).
L-Cysteine <=> Mercaptopyruvate. L-Cysteine + 2-Oxoglutarate <=> Mercaptopyruvate + Glutamate (R00896, EC 2.6.1.1). Catalysed by aspartate aminotransferase: aspC; aspartate aminotransferase: Bbr_0988.
L-Cysteate <=> 3-Sulfopyruvate. L-Cysteate + 2-Oxoglutarate <=> 3-Sulfopyruvate + L-Glutamate (R02433, EC 2.6.1.1). Catalysed by aspartate aminotransferase: aspC; aspartate aminotransferase: Bbr_0988.
L-Cystine => Thiocysteine. L-Cystine + H2O <=> Pyruvate + Ammonia + Thiocysteine (R02408, EC 4.4.1.13). Catalysed by cysteine-S-conjugate beta-lyase: metC1; cysteine-S-conjugate beta-lyase: metC2.
L-Serine => Dehydroalanine. L-Serine <=> Dehydroalanine + H2O (R00590, EC 4.3.1.17). Catalysed by L-serine dehydratase: sdaA (Bbr_0730).
O-Phospho-L-serine <=> 3-Phosphonooxypyruvate. O-Phospho-L-serine + 2-Oxoglutarate <=> 3-Phosphonooxypyruvate + L-Glutamate (R04173, EC 2.6.1.52). Catalysed by phosphoserine aminotransferase: serC (Bbr_1570).
3-Phosphonooxypyruvate <=> 3-Phospho-D-glycerate. 3-Phospho-D-glycerate + NAD+ <=> 3-Phosphonooxypyruvate + NADH + H+ (R01513, EC 1.1.1.95). Catalysed by D-3-phosphoglycerate dehydrogenase / 2-oxoglutarate reductase: serA1 (Bbr_1268).

Modules complete in this genome:
Methionine biosynthesis, aspartate => homoserine => methionine (M00017)
